Cardiolipin Biosynthesis CL(14:0/16:0/19:0/25:0) (PW201529)

Organism: Homo sapiens
Category: Metabolic

Summary:
Cardiolipin (CL) is an important component of the inner mitochondrial membrane where it constitutes about 20% of the total lipid composition. It is essential for the optimal function of numerous enzymes that are involved in mitochondrial energy metabolism (Wikipedia). Cardiolipin biosynthesis occurs mainly in the mitochondria, but there also exists an alternative synthesis route for CDP-diacylglycerol that takes place in the endoplasmic reticulum. This second route may supplement this pathway. All membrane-localized enzymes are coloured dark green in the image. First, dihydroxyacetone phosphate (or glycerone phosphate) from glycolysis is used by the cytosolic enzyme glycerol-3-phosphate dehydrogenase [NAD(+)] to synthesize sn-glycerol 3-phosphate. Second, the mitochondrial outer membrane enzyme glycerol-3-phosphate acyltransferase esterifies an acyl-group to the sn-1 position of sn-glycerol 3-phosphate to form 1-acyl-sn-glycerol 3-phosphate (lysophosphatidic acid or LPA). Third, the enzyme 1-acyl-sn-glycerol-3-phosphate acyltransferase converts LPA into phosphatidic acid (PA or 1,2-diacyl-sn-glycerol 3-phosphate) by esterifying an acyl-group to the sn-2 position of the glycerol backbone. PA is then transferred to the inner mitochondrial membrane to continue cardiolipin synthesis. Fourth, magnesium-dependent phosphatidate cytidylyltransferase catalyzes the conversion of PA into CDP-diacylglycerol. Fifth, CDP-diacylglycerol--glycerol-3-phosphate 3-phosphatidyltransferase synthesizes phosphatidylglycerophosphate (PGP). Sixth, phosphatidylglycerophosphatase and protein-tyrosine phosphatase dephosphorylates PGP to form phosphatidylglycerol (PG). Last, cardiolipin synthase catalyzes the synthesis of cardiolipin by transferring a phosphatidyl group from a second CDP-diacylglycerol to PG. It requires a divalent metal cation cofactor.

References:
PMID 16678169, PMID 21173190, PMID 22409430, PMID 18238778, PMID 16460752